Shewanella_baltica_S30_bc25__testmultiplegenomes_RAST_fbamodel_SEED_model (TheMEMOLab/SalmonMicrobialGenomeAtlas_SMGA), a genome-scale metabolic model of Shewanella baltica: subsystems with one or two reactions
The model file names no subsystems; reactions are grouped by the subsystem or pathway that their identifiers have in BiGG, VMH, KEGG or MetaCyc, so a group may be only a fragment of its pathway.

1. sn glycerol 3 phosphate ubiquinone 8 oxidoreductase, EC 1.1.5.3, 1.1.99.5
   Glycerol-3-phosphate + Ubiquinone-8 → Glycerone-phosphate + Ubiquinol-8  (cytosol_0)
   Genes: Shewanella_baltica_S30_bc25__testmultiplegenomes.RAST.CDS.905
2. anaerobic glycerol 3 phosphate dehydrogenase, EC 1.1.5.3, 1.1.99.5
   Glycerol-3-phosphate + 2-Demethylmenaquinone 8 → Glycerone-phosphate + 2-Demethylmenaquinol 8  (cytosol_0)
   Genes: Shewanella_baltica_S30_bc25__testmultiplegenomes.RAST.CDS.905
Subsystem: glycerol-3-phosphate to cytochrome bo oxidase electron transfer

1. diphosphate phosphohydrolase, EC 3.6.1.1
   H2O + PPi → 2 Phosphate + H+  (cytosol_0)
   Genes: Shewanella_baltica_S30_bc25__testmultiplegenomes.RAST.CDS.4143
Subsystem: (aminomethyl)phosphonate degradation

1. ATP:acetate phosphotransferase, EC 2.7.2.1, 2.7.2.15
   ATP + Acetate ⇌ ADP + Acetylphosphate  (cytosol_0)
   Genes: Shewanella_baltica_S30_bc25__testmultiplegenomes.RAST.CDS.1683
2. acetyl CoA phosphate acetyltransferase, EC 2.3.1.8
   Phosphate + Acetyl-CoA ⇌ CoA + Acetylphosphate  (cytosol_0)
   Genes: Shewanella_baltica_S30_bc25__testmultiplegenomes.RAST.CDS.1681 or Shewanella_baltica_S30_bc25__testmultiplegenomes.RAST.CDS.1682
Subsystem: Taurine and hypotaurine metabolism

1. propanoyl CoA NADP plus 2 oxidoreductase, EC 1.3.1.-, 1.3.1.84
   NADPH + Acrylyl-CoA ⇌ NADP + Propionyl-CoA  (cytosol_0)
   Genes: Shewanella_baltica_S30_bc25__testmultiplegenomes.RAST.CDS.4340
2. Succinate:(acceptor) oxidoreductase, EC 1.3.99.1
   FAD + Succinate + H+ → Fumarate + FADH2  (cytosol_0)
   Genes: Shewanella_baltica_S30_bc25__testmultiplegenomes.RAST.CDS.1917 or Shewanella_baltica_S30_bc25__testmultiplegenomes.RAST.CDS.1916
Subsystem: Carbon fixation pathways in prokaryotes

1. Superoxide:superoxide oxidoreductase, EC 1.15.1.1
   O2 + H2O2 → 2 H+ + 2 O2-  (cytosol_0)
   Genes: Shewanella_baltica_S30_bc25__testmultiplegenomes.RAST.CDS.2719
Subsystem: superoxide radicals degradation

1. rxn02527, EC 1.1.1.-
   NADH + H+ + Butanal → NAD + n-Butanol  (cytosol_0)
   Genes: Shewanella_baltica_S30_bc25__testmultiplegenomes.RAST.CDS.4328
2. Acetoacetate:CoA ligase (AMP-forming), EC 6.2.1.16
   ATP + CoA + Acetoacetate → PPi + AMP + H+ + Acetoacetyl-CoA  (cytosol_0)
   Genes: Shewanella_baltica_S30_bc25__testmultiplegenomes.RAST.CDS.1522 and (Shewanella_baltica_S30_bc25__testmultiplegenomes.RAST.CDS.2574 or Shewanella_baltica_S30_bc25__testmultiplegenomes.RAST.CDS.4228 or Shewanella_baltica_S30_bc25__testmultiplegenomes.RAST.CDS.1756 or Shewanella_baltica_S30_bc25__testmultiplegenomes.RAST.CDS.81 or Shewanella_baltica_S30_bc25__testmultiplegenomes.RAST.CDS.3538)
Subsystem: Butanoate metabolism

1. D-Fructose 1-phosphate D-glyceraldehyde-3-phosphate-lyase, EC 4.1.2.13
   D-fructose-1-phosphate ⇌ Glycerone-phosphate + D-Glyceraldehyde  (cytosol_0)
   Genes: Shewanella_baltica_S30_bc25__testmultiplegenomes.RAST.CDS.862
2. D-sorbitol-6-phosphate:NAD 2-oxidoreductase, EC 1.1.1.140
   NAD + Sorbitol 6-phosphate ⇌ NADH + H+ + D-fructose-6-phosphate  (cytosol_0)
   Genes: Shewanella_baltica_S30_bc25__testmultiplegenomes.RAST.CDS.2029
Subsystem: Fructose and mannose metabolism

1. F1 ATPase, EC 3.6.3.14, 7.1.2.2
   ADP [cytosol_0] + Phosphate [cytosol_0] + 4 H+ [extracellular_0] ⇌ H2O [cytosol_0] + ATP [cytosol_0] + 3 H+ [cytosol_0]
   Genes: Shewanella_baltica_S30_bc25__testmultiplegenomes.RAST.CDS.4627 or Shewanella_baltica_S30_bc25__testmultiplegenomes.RAST.CDS.4628 or (Shewanella_baltica_S30_bc25__testmultiplegenomes.RAST.CDS.4623 and Shewanella_baltica_S30_bc25__testmultiplegenomes.RAST.CDS.4626 and Shewanella_baltica_S30_bc25__testmultiplegenomes.RAST.CDS.4624 and Shewanella_baltica_S30_bc25__testmultiplegenomes.RAST.CDS.4630 and Shewanella_baltica_S30_bc25__testmultiplegenomes.RAST.CDS.4622 and Shewanella_baltica_S30_bc25__testmultiplegenomes.RAST.CDS.4625) or Shewanella_baltica_S30_bc25__testmultiplegenomes.RAST.CDS.4629
Subsystem: ATP biosynthesis

1. D-lactate dehydrogenase, EC 1.1.-.-, 1.1.2.4, 1.1.5.-
   D-Lactate + Ubiquinone-8 → Pyruvate + Ubiquinol-8  (cytosol_0)
   Genes: Shewanella_baltica_S30_bc25__testmultiplegenomes.RAST.CDS.896
Subsystem: superpathway of methylglyoxal degradation

1. dihydronicotinamide adenine dinucleotide coenzyme Q reductase, EC 1.6.5.2, 1.6.5.3, 1.6.5.9
   NADH + H+ + Ubiquinone-8 → NAD + Ubiquinol-8  (cytosol_0)
   Genes: Shewanella_baltica_S30_bc25__testmultiplegenomes.RAST.CDS.3422 or Shewanella_baltica_S30_bc25__testmultiplegenomes.RAST.CDS.2850
2. fumarate reductase complex ie FRD involved in anaerobic respiration repressed in aerobic respiration, EC 1.3.5.1, 1.3.99.1
   Succinate + Ubiquinone-8 → Fumarate + Ubiquinol-8  (cytosol_0)
   Genes: (Shewanella_baltica_S30_bc25__testmultiplegenomes.RAST.CDS.3999 or Shewanella_baltica_S30_bc25__testmultiplegenomes.RAST.CDS.3998 or Shewanella_baltica_S30_bc25__testmultiplegenomes.RAST.CDS.406) or (Shewanella_baltica_S30_bc25__testmultiplegenomes.RAST.CDS.1917 and Shewanella_baltica_S30_bc25__testmultiplegenomes.RAST.CDS.1916) or Shewanella_baltica_S30_bc25__testmultiplegenomes.RAST.CDS.1919 or Shewanella_baltica_S30_bc25__testmultiplegenomes.RAST.CDS.1918 or (Shewanella_baltica_S30_bc25__testmultiplegenomes.RAST.CDS.4000 or Shewanella_baltica_S30_bc25__testmultiplegenomes.RAST.CDS.407)
Subsystem: aerobic respiration I (cytochrome c)

1. D glucose 6 phosphate NADP plus 1 oxidoreductase, EC 1.1.1.363, 1.1.1.49
   NADP + D-glucose-6-phosphate → NADPH + H+ + 6-phospho-D-glucono-1-5-lactone  (cytosol_0)
   Genes: Shewanella_baltica_S30_bc25__testmultiplegenomes.RAST.CDS.2134
Subsystem: pentose phosphate pathway (oxidative branch) I

1. rxn46184_c0, EC 1.2.7.12
   H2O + Formyl-methanofurans + 2 Oxidizedferredoxin ⇌ CO2 + H+ + Methanofurans + 2 Reducedferredoxin  (cytosol_0)
   Genes: Shewanella_baltica_S30_bc25__testmultiplegenomes.RAST.CDS.2980
Subsystem: methanogenesis from H2 and CO2

1. Isochorismate pyruvate-hydrolase, EC 3.3.2.1
   H2O + Isochorismate → Pyruvate + 2,3-Dihydroxy-2,3-dihydrobenzoate  (cytosol_0)
   Genes: Shewanella_baltica_S30_bc25__testmultiplegenomes.RAST.CDS.652 or Shewanella_baltica_S30_bc25__testmultiplegenomes.RAST.CDS.516
Subsystem: Biosynthesis of siderophore group nonribosomal peptides

1. S ribosylhomocysteine lyase, EC 4.4.1.21
   S-Ribosylhomocysteine → Homocysteine + 4-5-dihydroxy-2-3-pentanedione  (cytosol_0)
   Genes: Shewanella_baltica_S30_bc25__testmultiplegenomes.RAST.CDS.968
Subsystem: S-adenosyl-L-methionine cycle I

1. UTP:alpha-D-glucose-1-phosphate uridylyltransferase, EC 2.7.7.9
   UTP + Glucose-1-phosphate → PPi + UDP-glucose  (cytosol_0)
   Genes: Shewanella_baltica_S30_bc25__testmultiplegenomes.RAST.CDS.3038
2. UDP glucose NAD plus 6 oxidoreductase, EC 1.1.1.22
   H2O + 2 NAD + UDP-glucose ⇌ 2 NADH + 3 H+ + UDPglucuronate  (cytosol_0)
   Genes: Shewanella_baltica_S30_bc25__testmultiplegenomes.RAST.CDS.4582
Subsystem: Pentose and glucuronate interconversions

1. D arabinose 5 phosphate aldose ketose isomerase, EC 5.3.1.13
   D-Arabinose5-phosphate ⇌ D-Ribulose5-phosphate  (cytosol_0)
   Genes: Shewanella_baltica_S30_bc25__testmultiplegenomes.RAST.CDS.3914
Subsystem: superpathway of (Kdo)2-lipid A biosynthesis

1. lauroyl CoA hydrolase, EC 3.1.2.2
   H2O + Lauroyl-CoA → CoA + H+ + ddca  (cytosol_0)
   Genes: Shewanella_baltica_S30_bc25__testmultiplegenomes.RAST.CDS.1531
Subsystem: sporopollenin precursors biosynthesis

1. Homogentisate:oxygen 1,2-oxidoreductase (decyclizing), EC 1.13.11.5
   O2 + Homogentisate → H+ + 4-Maleylacetoacetate  (cytosol_0)
   Genes: Shewanella_baltica_S30_bc25__testmultiplegenomes.RAST.CDS.1749
2. 4 fumarylacetoacetate fumarylhydrolase, EC 3.7.1.2
   H+ + Fumarate + Acetoacetate ⇌ H2O + Fumarylacetoacetate  (cytosol_0)
   Genes: Shewanella_baltica_S30_bc25__testmultiplegenomes.RAST.CDS.3034
Subsystem: Tyrosine metabolism

1. (5-Glutamyl)-peptide:amino-acid 5-glutamyltransferase, EC 2.3.2.2
   L-Glutamate + L-3-Cyanoalanine ⇌ H2O + gamma-Glutamyl-beta-cyanoalanine  (cytosol_0)
   Genes: Shewanella_baltica_S30_bc25__testmultiplegenomes.RAST.CDS.673 or Shewanella_baltica_S30_bc25__testmultiplegenomes.RAST.CDS.1738
Subsystem: Cyanoamino acid metabolism

1. L Aspartate 4 semialdehyde hydro lyase adding pyruvate and cyclizing, EC 4.2.1.52
   Pyruvate + L-Aspartate4-semialdehyde → 2 H2O + H+ + Dihydrodipicolinate  (cytosol_0)
   Genes: Shewanella_baltica_S30_bc25__testmultiplegenomes.RAST.CDS.1819
Subsystem: L-lysine biosynthesis I

1. acyl CoA sn glycerol 3 phosphate 1 O acyltransferase, EC 2.3.1.15
   Glycerol-3-phosphate + strcoa → CoA + 1-octadecanoyl-sn-glycerol 3-phosphate  (cytosol_0)
   Genes: Shewanella_baltica_S30_bc25__testmultiplegenomes.RAST.CDS.4448
Subsystem: superpathway of phospholipid biosynthesis I (bacteria)

1. 2-Deoxy-D-glucose 6-phosphate phosphohydrolase, EC 3.1.3.68
   H2O + 2-Deoxy-D-glucose 6-phosphate → Phosphate + H+ + 2-Deoxy-D-glucose  (cytosol_0)
   Genes: Shewanella_baltica_S30_bc25__testmultiplegenomes.RAST.CDS.438
Subsystem: 2-deoxy-D-glucose 6-phosphate degradation

1. Farnesyl diphosphate Isopentenyl diphosphate farnesyl cistransferase, EC 2.5.1.-
   Isopentenyldiphosphate + Farnesyldiphosphate → PPi + H+ + trans,trans,cis-Geranylgeranyl diphosphate  (cytosol_0)
   Genes: Shewanella_baltica_S30_bc25__testmultiplegenomes.RAST.CDS.3068
Subsystem: rubber biosynthesis

1. heptosyltransferase II (LPS core synthesis), EC 2.-.-.-
   ADP-L-glycero-D-manno-heptose + heptosyl-kdo2-lipidA ⇌ ADP + heptosyl-heptosyl-kdo2-lipidA  (cytosol_0)
   Genes: Shewanella_baltica_S30_bc25__testmultiplegenomes.RAST.CDS.4594
Subsystem: Lipid A-core biosynthesis (E. coli K-12)

1. Phosphoenolpyruvate:glycerone phosphotransferase, EC 2.7.1.121
   Phosphoenolpyruvate + Glycerone → Pyruvate + Glycerone-phosphate  (cytosol_0)
   Genes: Shewanella_baltica_S30_bc25__testmultiplegenomes.RAST.CDS.2390
Subsystem: glycerol degradation V

1. S-(hydroxymethyl)glutathione:NADP+ oxidoreductase, EC 1.1.1.284
   NADP + S-(Hydroxymethyl)glutathione ⇌ NADPH + H+ + S-Formylglutathione  (cytosol_0)
   Genes: Shewanella_baltica_S30_bc25__testmultiplegenomes.RAST.CDS.2457
Subsystem: formaldehyde oxidation II (glutathione-dependent)

1. rxn11040, EC 1.1.1.343, 1.1.1.44
   NAD + 6-Phospho-D-gluconate → NADH + CO2 + D-Ribulose5-phosphate  (cytosol_0)
   Genes: Shewanella_baltica_S30_bc25__testmultiplegenomes.RAST.CDS.1524
Subsystem: heterolactic fermentation

1. 3 hydroxy 3 4 methylpent 3 en 1 ylglutaryl CoA acetate lyase 7 methyl 3 oxooct 6 enoyl CoA forming, EC 4.1.3.26, 4.1.3.4
   3-Hydroxy-3-(4-methylpent-3-en-1-yl)glutaryl-CoA ⇌ Acetate + 7-Methyl-3-oxo-6-octenoyl-CoA  (cytosol_0)
   Genes: Shewanella_baltica_S30_bc25__testmultiplegenomes.RAST.CDS.1516
Subsystem: Geraniol degradation

1. S-adenosyl-L-methionine:uroporphyrinogen-III C-methyltransferase, EC 2.1.1.107
   S-Adenosyl-L-methionine + UroporphyrinogenIII ⇌ S-Adenosyl-homocysteine + H+ + Precorrin 1  (cytosol_0)
   Genes: Shewanella_baltica_S30_bc25__testmultiplegenomes.RAST.CDS.3655
2. S-adenosyl-L-methionine:precorrin-1 C-methyltransferase, EC 2.1.1.107
   S-Adenosyl-L-methionine + Precorrin 1 ⇌ S-Adenosyl-homocysteine + Precorrin 2  (cytosol_0)
   Genes: Shewanella_baltica_S30_bc25__testmultiplegenomes.RAST.CDS.3655
Subsystem: adenosylcobalamin biosynthesis II (aerobic)

1. alanine racemase, EC 5.1.1.1
   D-Alanine → L-Alanine  (cytosol_0)
   Genes: Shewanella_baltica_S30_bc25__testmultiplegenomes.RAST.CDS.3885
2. D-AlanineD-Alanine ligase (ADP-forming), EC 6.3.2.4
   ATP + 2 D-Alanine → ADP + Phosphate + H+ + Ala-Ala  (cytosol_0)
   Genes: Shewanella_baltica_S30_bc25__testmultiplegenomes.RAST.CDS.2089
Subsystem: D-Alanine metabolism

1. S 3 hydroxy 3 methylglutaryl CoA acetoacetate lyase acetyl CoA forming, EC 4.1.3.4
   HMG-CoA ⇌ Acetyl-CoA + Acetoacetate  (cytosol_0)
   Genes: Shewanella_baltica_S30_bc25__testmultiplegenomes.RAST.CDS.1516
2. succinyl CoA acetoacetate CoA transferase, EC 2.8.3.5
   Succinyl-CoA + Acetoacetate ⇌ Succinate + Acetoacetyl-CoA  (cytosol_0)
   Genes: Shewanella_baltica_S30_bc25__testmultiplegenomes.RAST.CDS.1514 or Shewanella_baltica_S30_bc25__testmultiplegenomes.RAST.CDS.1515
Subsystem: Synthesis and degradation of ketone bodies

1. Stearoyl CoA hydrolase, EC 3.1.2.2
   H2O + strcoa → CoA + H+ + ocdca  (cytosol_0)
   Genes: Shewanella_baltica_S30_bc25__testmultiplegenomes.RAST.CDS.1531
Subsystem: Biosynthesis of unsaturated fatty acids

1. rxn02989
   2-Amino-3-carboxymuconate semialdehyde → H2O + Quinolinate  (cytosol_0)
   Genes: unknown gene
Subsystem: Tryptophan metabolism

1. geranylgeranyl diphosphate isopentenyl diphosphate transtransferase, EC 2.5.1.81
   Isopentenyldiphosphate + Geranylgeranyl diphosphate → PPi + H+ + pendp  (cytosol_0)
   Genes: Shewanella_baltica_S30_bc25__testmultiplegenomes.RAST.CDS.3528
Subsystem: ophiobolin F biosynthesis

1. ATP:selenide, water phosphotransferase, EC 2.7.9.3
   H2O + ATP + Selenide → Phosphate + AMP + 2 H+ + Selenophosphate  (cytosol_0)
   Genes: Shewanella_baltica_S30_bc25__testmultiplegenomes.RAST.CDS.187
Subsystem: Selenocompound metabolism

1. acyl coenzyme A ligase, EC 6.2.1.3
   ATP + CoA + ocdca → PPi + AMP + H+ + strcoa  (cytosol_0)
   Genes: Shewanella_baltica_S30_bc25__testmultiplegenomes.RAST.CDS.81 or Shewanella_baltica_S30_bc25__testmultiplegenomes.RAST.CDS.3538 or Shewanella_baltica_S30_bc25__testmultiplegenomes.RAST.CDS.4228 or Shewanella_baltica_S30_bc25__testmultiplegenomes.RAST.CDS.2574 or Shewanella_baltica_S30_bc25__testmultiplegenomes.RAST.CDS.1756
2. acyl coenzyme A ligase, EC 6.2.1.3
   ATP + CoA + Myristic acid → PPi + AMP + H+ + Myristoyl-CoA  (cytosol_0)
   Genes: Shewanella_baltica_S30_bc25__testmultiplegenomes.RAST.CDS.1756 or Shewanella_baltica_S30_bc25__testmultiplegenomes.RAST.CDS.2574 or Shewanella_baltica_S30_bc25__testmultiplegenomes.RAST.CDS.4228 or Shewanella_baltica_S30_bc25__testmultiplegenomes.RAST.CDS.3538 or Shewanella_baltica_S30_bc25__testmultiplegenomes.RAST.CDS.81
Subsystem: long-chain fatty acid activation

1. isobutyryl CoA dehydrogenase, EC 1.3.8.-
   FADH2 + Methacrylyl-CoA → FAD + H+ + Isobutyryl-CoA  (cytosol_0)
   Genes: Shewanella_baltica_S30_bc25__testmultiplegenomes.RAST.CDS.3021
Subsystem: L-valine degradation I

1. epsilon-Caprolactone lactonohydrolase, EC 3.1.1.-, 3.1.1.17
   H2O + 2-Oxepanone ⇌ H+ + 6-Hydroxyhexanoate  (cytosol_0)
   Genes: Shewanella_baltica_S30_bc25__testmultiplegenomes.RAST.CDS.3107
Subsystem: Caprolactam degradation

1. 4-Nitrophenyl phosphate phosphohydrolase, EC 3.1.3.1, 3.1.3.2, 3.1.3.41
   H2O + 4-Nitrophenyl phosphate → Phosphate + PNP  (cytosol_0)
   Genes: Shewanella_baltica_S30_bc25__testmultiplegenomes.RAST.CDS.3942 or Shewanella_baltica_S30_bc25__testmultiplegenomes.RAST.CDS.3943 or Shewanella_baltica_S30_bc25__testmultiplegenomes.RAST.CDS.2419 or Shewanella_baltica_S30_bc25__testmultiplegenomes.RAST.CDS.3780 or Shewanella_baltica_S30_bc25__testmultiplegenomes.RAST.CDS.4376
Subsystem: Aminobenzoate degradation

1. S dihydroorotate quinone oxidoreductase, EC 1.3.3.1, 1.3.5.2
   S-Dihydroorotate + Ubiquinone-8 → Orotate + Ubiquinol-8  (cytosol_0)
   Genes: Shewanella_baltica_S30_bc25__testmultiplegenomes.RAST.CDS.2486
Subsystem: superpathway of histidine, purine, and pyrimidine biosynthesis

1. acyl-[acyl-carrier-protein] synthetase  (n-C10:0), EC 6.2.1.20
   ATP + Decanoate + ACP → PPi + AMP + H+ + Decanoyl-ACP  (cytosol_0)
   Genes: Shewanella_baltica_S30_bc25__testmultiplegenomes.RAST.CDS.184 or (Shewanella_baltica_S30_bc25__testmultiplegenomes.RAST.CDS.2780 or Shewanella_baltica_S30_bc25__testmultiplegenomes.RAST.CDS.4240 or Shewanella_baltica_S30_bc25__testmultiplegenomes.RAST.CDS.4239)
Subsystem: 9-decynoate biosynthesis

1. glycinamide ribonucleotide transformylase, EC 2.1.2.-
   ATP + Formate + GAR → ADP + Phosphate + H+ + N-Formyl-GAR  (cytosol_0)
   Genes: Shewanella_baltica_S30_bc25__testmultiplegenomes.RAST.CDS.3503
Subsystem: superpathway of purine nucleotides de novo biosynthesis II

1. thiamin phosphate synthase, EC 2.5.1.3
   2 H+ + 4-Amino-2-methyl-5-diphosphomethylpyrimidine + (2R,5Z)-4-methyl-5-[2-(phosphonatooxy)ethylidene]-2,5-dihydro-1,3-thiazole-2-carboxylate → CO2 + PPi + Thiamine phosphate  (cytosol_0)
   Genes: Shewanella_baltica_S30_bc25__testmultiplegenomes.RAST.CDS.2360
Subsystem: thiamine diphosphate biosynthesis I (E. coli)

1. ATP:[ThiS] adenylyltransferase, EC 2.7.7.73, 2.7.7.M15
   PPi + Adenylated-ThiS-Proteins → ATP + C-terminal Gly-Gly residue  (cytosol_0)
   Genes: Shewanella_baltica_S30_bc25__testmultiplegenomes.RAST.CDS.2359
2. thiazole synthase, EC 2.8.1.10
   2 H2O + H+ + (2R,5Z)-4-methyl-5-[2-(phosphonatooxy)ethylidene]-2,5-dihydro-1,3-thiazole-2-carboxylate + C-terminal Gly-Gly residue → 1-deoxy-D-xylulose5-phosphate + Iminoglycine + C-terminal Gly-NH-CH(2)-C(O)SH residue  (cytosol_0)
   Genes: Shewanella_baltica_S30_bc25__testmultiplegenomes.RAST.CDS.2357
Subsystem: thiazole biosynthesis II (aerobic bacteria)

1. rxn41683_c0
   H+ + Molybdopterin + Mo-molybdopterin ⇌ H2O + bis(molybdenum cofactor)  (cytosol_0)
   Genes: Shewanella_baltica_S30_bc25__testmultiplegenomes.RAST.CDS.4574
2. rxn44539_c0, EC 2.7.7.77
   2 GTP + bis(molybdenum cofactor) ⇌ 2 PPi + bis(guanylyl molybdopterin) cofactor  (cytosol_0)
   Genes: Shewanella_baltica_S30_bc25__testmultiplegenomes.RAST.CDS.4574
Subsystem: bis(guanylyl molybdenum cofactor) biosynthesis

1. RXN-8243
   H2O2 + 2-Oxo-6-aminocaproate → H2O + CO2 + 5-Aminopentanoate  (cytosol_0)
   Genes: unknown gene
Subsystem: L-lysine degradation VII

1. molybdenum cofactor cytidylyltransferase, EC 2.7.7.76
   CTP + Mo-molybdopterin ⇌ PPi + MCD  (cytosol_0)
   Genes: Shewanella_baltica_S30_bc25__testmultiplegenomes.RAST.CDS.1623
Subsystem: cytidylyl molybdenum cofactor biosynthesis

1. rxn46694_c0, EC 2.5.1.129
   FMNH2 + DMAP ⇌ Phosphate + 3,3,4,5-tetramethyl-7-[(2S,3S,4R)-2,3,4-trihydroxy-5-(phosphonatooxy)pentyl]-2,3-dihydro-1H,7H-naphtho[1,8-fg]pteridine-9,11(8H,10H)-dione  (cytosol_0)
   Genes: Shewanella_baltica_S30_bc25__testmultiplegenomes.RAST.CDS.797
Subsystem: prenylated FMNH2 biosynthesis

1. L-lysine:8-amino-7-oxononanoate aminotransferase, EC 2.6.1.105
   L-Lysine + 8-Amino-7-oxononanoate ⇌ 7-8-Diaminononanoate + Allysine  (cytosol_0)
   Genes: Shewanella_baltica_S30_bc25__testmultiplegenomes.RAST.CDS.2744
Subsystem: biotin biosynthesis II

1. rxn42709_c0, EC 4.1.99.19
   NADPH + S-Adenosyl-L-methionine + L-Tyrosine ⇌ NADP + L-Methionine + p-Cresol + 5'-Deoxyadenosine + Iminoglycine  (cytosol_0)
   Genes: Shewanella_baltica_S30_bc25__testmultiplegenomes.RAST.CDS.2356
Subsystem: thiazole biosynthesis I (facultative anaerobic bacteria)

1. MobA, EC 2.7.7.77
   GTP + Mo-molybdopterin ⇌ PPi + MGD  (cytosol_0)
   Genes: Shewanella_baltica_S30_bc25__testmultiplegenomes.RAST.CDS.4574
Subsystem: guanylyl molybdenum cofactor biosynthesis

1. pyruvate:NAD+ 2-oxidoreductase (CoA-acetylating), EC 1.2.1.-, 1.2.1.M10, 1.2.4.1
   NAD + CoA + Pyruvate → NADH + CO2 + Acetyl-CoA  (cytosol_0)
   Genes: Shewanella_baltica_S30_bc25__testmultiplegenomes.RAST.CDS.433 or Shewanella_baltica_S30_bc25__testmultiplegenomes.RAST.CDS.430 or Shewanella_baltica_S30_bc25__testmultiplegenomes.RAST.CDS.433 or (Shewanella_baltica_S30_bc25__testmultiplegenomes.RAST.CDS.431 or Shewanella_baltica_S30_bc25__testmultiplegenomes.RAST.CDS.432)
Subsystem: pyruvate fermentation to acetate and lactate I

1. tungstate transport via ABC system (periplasm), EC 7.3.2.g
   H2O [cytosol_0] + ATP [cytosol_0] + tungstate [extracellular_0] → ADP [cytosol_0] + Phosphate [cytosol_0] + H+ [cytosol_0] + tungstate [cytosol_0]
   Genes: Shewanella_baltica_S30_bc25__testmultiplegenomes.RAST.CDS.4573 or Shewanella_baltica_S30_bc25__testmultiplegenomes.RAST.CDS.4572 or Shewanella_baltica_S30_bc25__testmultiplegenomes.RAST.CDS.4571
Subsystem: bis(tungstenpterin) cofactor biosynthesis

1. rxn43581_c0, EC 1.17.7.3
   H2O + 1-Hydroxy-2-methyl-2-butenyl 4-diphosphate + Oxidized-flavodoxins ⇌ 2 H+ + 2-C-methyl-D-erythritol2-4-cyclodiphosphate + Reduced-flavodoxins  (cytosol_0)
   Genes: Shewanella_baltica_S30_bc25__testmultiplegenomes.RAST.CDS.3156
Subsystem: methylerythritol phosphate pathway I

1. octanoyl:GcvH transferase, EC 2.3.1.181
   Octanoyl-ACP + Gcv-H ⇌ H+ + ACP + N(6)-octanoyl-L-lysine residue  (cytosol_0)
   Genes: Shewanella_baltica_S30_bc25__testmultiplegenomes.RAST.CDS.1048
Subsystem: lipoate biosynthesis and incorporation III (Bacillus)

1. rxn42682_c0, EC 1.14.13.195
   NADPH + O2 + Ornithine ⇌ H2O + NADP + (2S)-2-azaniumyl-5-(hydroxyamino)pentanoate  (cytosol_0)
   Genes: Shewanella_baltica_S30_bc25__testmultiplegenomes.RAST.CDS.1648
Subsystem: pyoverdine I biosynthesis

1. maltodextrin phosphorylase, EC 2.4.1.1
   Phosphate + Maltotetraose → Glucose-1-phosphate + Amylotriose  (cytosol_0)
   Genes: Shewanella_baltica_S30_bc25__testmultiplegenomes.RAST.CDS.1294
Subsystem: glycogen degradation I

1. Fe2 plus NAD plus oxidoreductase, EC 1.16.1.7
   2 Fe2+ + NAD + H+ → 2 fe3 + NADH  (cytosol_0)
   Genes: unknown gene
Subsystem: iron reduction and absorption